Reactions with no subsystem in Yarrowia lipolytica (part 4 of 5)
Subsystem of v4.1.2 (Halion1/dFBA-Y.lipo), a genome-scale metabolic model of Yarrowia lipolytica. It holds 668 reactions and 183 genes.

397. M(IP)2C transport (y001923)
   inositol phosphomannosylinositol phosphoceramide C (C24) [Golgi] ⇌ inositol phosphomannosylinositol phosphoceramide C (C24) [endoplasmic reticulum]
   Note: Modeling reaction required for intercellular transport, gene unknown

398. M(IP)2C transport (y001924)
   inositol phosphomannosylinositol phosphoceramide D (C24) [Golgi] ⇌ inositol phosphomannosylinositol phosphoceramide D (C24) [endoplasmic reticulum]
   Note: Modeling reaction required for intercellular transport, gene unknown

399. M(IP)2C transport (y001925)
   inositol phosphomannosylinositol phosphoceramide A (C26) [Golgi] ⇌ inositol phosphomannosylinositol phosphoceramide A (C26) [endoplasmic reticulum]
   Note: Modeling reaction required for intercellular transport, gene unknown

400. M(IP)2C transport (y001926)
   inositol phosphomannosylinositol phosphoceramide B (C26) [Golgi] ⇌ inositol phosphomannosylinositol phosphoceramide B (C26) [endoplasmic reticulum]
   Note: Modeling reaction required for intercellular transport, gene unknown

401. M(IP)2C transport (y001927)
   inositol phosphomannosylinositol phosphoceramide B' (C26) [Golgi] ⇌ inositol phosphomannosylinositol phosphoceramide B' (C26) [endoplasmic reticulum]
   Note: Modeling reaction required for intercellular transport, gene unknown

402. M(IP)2C transport (y001928)
   inositol phosphomannosylinositol phosphoceramide C (C26) [Golgi] ⇌ inositol phosphomannosylinositol phosphoceramide C (C26) [endoplasmic reticulum]
   Note: Modeling reaction required for intercellular transport, gene unknown

403. M(IP)2C transport (y001929)
   inositol phosphomannosylinositol phosphoceramide D (C26) [Golgi] ⇌ inositol phosphomannosylinositol phosphoceramide D (C26) [endoplasmic reticulum]
   Note: Modeling reaction required for intercellular transport, gene unknown

404. mannan transport (y001932)
   mannan [cytoplasm] ⇌ mannan [endoplasmic reticulum]
   Note: Modeling reaction required for intercellular transport, gene unknown

405. methionine transport (y001935)
   L-methionine [mitochondrion] → L-methionine [cytoplasm]
   Note: Modeling reaction required for intercellular transport, gene unknown

406. MIPC transport (y001937)
   mannosylinositol phosphorylceramide A (C24) [Golgi] ⇌ mannosylinositol phosphorylceramide A (C24) [endoplasmic reticulum]
   Note: Modeling reaction required for intercellular transport, gene unknown

407. MIPC transport (y001938)
   mannosylinositol phosphorylceramide B (C24) [Golgi] ⇌ mannosylinositol phosphorylceramide B (C24) [endoplasmic reticulum]
   Note: Modeling reaction required for intercellular transport, gene unknown

408. MIPC transport (y001939)
   mannosylinositol phosphorylceramide B' (C24) [Golgi] ⇌ mannosylinositol phosphorylceramide B' (C24) [endoplasmic reticulum]
   Note: Modeling reaction required for intercellular transport, gene unknown

409. MIPC transport (y001940)
   mannosylinositol phosphorylceramide C (C24) [Golgi] ⇌ mannosylinositol phosphorylceramide C (C24) [endoplasmic reticulum]
   Note: Modeling reaction required for intercellular transport, gene unknown

410. MIPC transport (y001941)
   mannosylinositol phosphorylceramide D (C24) [Golgi] ⇌ mannosylinositol phosphorylceramide D (C24) [endoplasmic reticulum]
   Note: Modeling reaction required for intercellular transport, gene unknown

411. MIPC transport (y001942)
   mannosylinositol phosphorylceramide A (C26) [Golgi] ⇌ mannosylinositol phosphorylceramide A (C26) [endoplasmic reticulum]
   Note: Modeling reaction required for intercellular transport, gene unknown

412. MIPC transport (y001943)
   mannosylinositol phosphorylceramide B (C26) [Golgi] ⇌ mannosylinositol phosphorylceramide B (C26) [endoplasmic reticulum]
   Note: Modeling reaction required for intercellular transport, gene unknown

413. MIPC transport (y001944)
   mannosylinositol phosphorylceramide B' (C26) [Golgi] ⇌ mannosylinositol phosphorylceramide B' (C26) [endoplasmic reticulum]
   Note: Modeling reaction required for intercellular transport, gene unknown

414. MIPC transport (y001945)
   mannosylinositol phosphorylceramide C (C26) [Golgi] ⇌ mannosylinositol phosphorylceramide C (C26) [endoplasmic reticulum]
   Note: Modeling reaction required for intercellular transport, gene unknown

415. MIPC transport (y001946)
   mannosylinositol phosphorylceramide D (C26) [Golgi] ⇌ mannosylinositol phosphorylceramide D (C26) [endoplasmic reticulum]
   Note: Modeling reaction required for intercellular transport, gene unknown

416. NADPH transport (y001964)
   NADPH [cytoplasm] ⇌ NADPH [endoplasmic reticulum]
   Note: Modeling reaction required for intercellular transport, gene unknown

417. NH3 transport (y001965)
   ammonium [cytoplasm] ⇌ ammonium [mitochondrion]
   Note: Modeling reaction required for intercellular transport, gene unknown

418. nicotinamide diffusion (y001966)
   nicotinamide [cytoplasm] ⇌ nicotinamide [nucleus]
   Note: Modeling reaction required for intercellular transport, gene unknown

419. NMN transport (y001972)
   NMN [extracellular] → NMN [cytoplasm]
   Note: Modeling reaction required for intercellular transport, gene unknown

420. NMN transport (y001970)
   NMN [cytoplasm] ⇌ NMN [nucleus]
   Note: Modeling reaction required for intercellular transport, gene unknown

421. NMN transport (y001971)
   NMN [cytoplasm] ⇌ NMN [peroxisome]
   Note: Modeling reaction required for intercellular transport, gene unknown

422. O2 transport (y001977)
   oxygen [cytoplasm] ⇌ oxygen [endoplasmic reticulum]
   Note: Modeling reaction required for intercellular transport, gene unknown

423. O2 transport (y001978)
   oxygen [cytoplasm] ⇌ oxygen [mitochondrion]
   Note: Modeling reaction required for intercellular transport, gene unknown

424. O2 transport (y001979)
   oxygen [extracellular] ⇌ oxygen [cytoplasm]
   Note: Modeling reaction required for intercellular transport, gene unknown

425. O2 transport (y001980)
   oxygen [cytoplasm] ⇌ oxygen [peroxisome]
   Note: Modeling reaction required for intercellular transport, gene unknown

426. octadecanoate (n-C18:0) transport (y001981)
   stearate [extracellular] ⇌ stearate [cytoplasm]
   Note: Modeling reaction required for intercellular transport, gene unknown

427. octadecanoate (n-C18:0) transport (y001236)
   stearate [cytoplasm] ⇌ stearate [peroxisome]
   Evidence: PMID 8993619
   Note: Modeling reaction required for intercellular transport, gene unknown

428. stearate transport, cytoplasm-ER membrane (y003512)
   stearate [cytoplasm] ⇌ stearate [endoplasmic reticulum membrane]
   Note: Modeling reaction required for intercellular transport, gene unknown

429. octadecanoate (n-C18:0) transport, cytoplasm-lipid particle (y003573)
   stearate [cytoplasm] ⇌ stearate [lipid particle]
   Note: Modeling reaction required for intercellular transport, gene unknown

430. stearate transport, cell envelope-cytoplasm (y003610)
   stearate [cell envelope] ⇌ stearate [cytoplasm]
   Note: Modeling reaction required for intercellular transport, gene unknown

431. stearate transport, mitochondrial membrane-cytoplasm (y003679)
   stearate [mitochondrial membrane] ⇌ stearate [cytoplasm]
   Note: Modeling reaction required for intercellular transport, gene unknown

432. oxaloacetate transport (y001988)
   oxaloacetate [cytoplasm] ⇌ oxaloacetate [extracellular]
   Note: Modeling reaction required for intercellular transport, gene unknown

433. palmitoyl-CoA transport (y001995)
   palmitoyl-CoA [cytoplasm] ⇌ palmitoyl-CoA [endoplasmic reticulum]
   Note: Modeling reaction required for intercellular transport, gene unknown

434. panthetheine 4'-phosphate transport (y001996)
   pantetheine 4'-phosphate [cytoplasm] ⇌ pantetheine 4'-phosphate [mitochondrion]
   Note: Modeling reaction required for intercellular transport, gene unknown

435. phenylacetaldehyde transport (y002002)
   phenylacetaldehyde [cytoplasm] ⇌ phenylacetaldehyde [extracellular]
   Note: Modeling reaction required for intercellular transport, gene unknown

436. phenylacetaldehyde transport (y002003)
   phenylacetaldehyde [cytoplasm] ⇌ phenylacetaldehyde [mitochondrion]
   Note: Modeling reaction required for intercellular transport, gene unknown

437. phosphate transport (y002008)
   phosphate [cytoplasm] ⇌ phosphate [vacuole]
   Note: Modeling reaction required for intercellular transport, gene unknown

438. protoporphyrinogen IX transport (y002022)
   protoporphyrinogen [cytoplasm] ⇌ protoporphyrinogen [mitochondrion]
   Note: Modeling reaction required for intercellular transport, gene unknown

439. PRPP transport (y002023)
   PRPP [cytoplasm] ⇌ PRPP [mitochondrion]
   Note: Modeling reaction required for intercellular transport, gene unknown

440. pyrophosphate transport (y002032)
   diphosphate [cytoplasm] ⇌ diphosphate [mitochondrion]
   Note: Modeling reaction required for intercellular transport, gene unknown

441. quinolinate transport (y002036)
   quinolinate [cytoplasm] ⇌ quinolinate [mitochondrion]
   Note: Modeling reaction required for intercellular transport, gene unknown

442. reduced thioredoxin transport (y002037)
   TRX1 [cytoplasm] ⇌ TRX1 [peroxisome]
   Note: Modeling reaction required for intercellular transport, gene unknown

443. riboflavin transport (y002040)
   riboflavin [extracellular] → riboflavin [cytoplasm]
   Note: Modeling reaction required for intercellular transport, gene unknown

444. riboflavin transport (y002039)
   riboflavin [cytoplasm] → riboflavin [mitochondrion]
   Note: Modeling reaction required for intercellular transport, gene unknown

445. ribose transporter (y002041)
   D-ribose [extracellular] → D-ribose [cytoplasm]
   Note: Modeling reaction required for intercellular transport, gene unknown

446. squalene transport (y002053)
   squalene [cytoplasm] ⇌ squalene [endoplasmic reticulum]
   Note: Modeling reaction required for intercellular transport, gene unknown

447. squalene-2,3-epoxide transport (y002054)
   (S)-2,3-epoxysqualene [endoplasmic reticulum] ⇌ (S)-2,3-epoxysqualene [cytoplasm]
   Note: Modeling reaction required for intercellular transport, gene unknown

448. thymidine transport (y002075)
   thymidine [extracellular] → thymidine [cytoplasm]
   Note: Modeling reaction required for intercellular transport, gene unknown

449. trehalose transporter (y002079)
   H+ [cytoplasm] + trehalose [cytoplasm] ⇌ H+ [extracellular] + trehalose [extracellular]
   Genes: YALI0A14212g or YALI0B00396g
   Evidence: PMID 10957961
   Note: Reaction included due to orthology with S. cerevisiae gene, added by getModelFromHomology

450. trehalose vacuolar transport (y002080)
   trehalose [cytoplasm] ⇌ trehalose [vacuole]
   Note: Modeling reaction required for intercellular transport, gene unknown

451. tryptophol transport (y002084)
   tryptophol [cytoplasm] ⇌ tryptophol [extracellular]
   Note: Modeling reaction required for intercellular transport, gene unknown

452. tryptophol transport (y002085)
   tryptophol [cytoplasm] ⇌ tryptophol [mitochondrion]
   Note: Modeling reaction required for intercellular transport, gene unknown

453. water diffusion (y002094)
   H2O [cytoplasm] ⇌ H2O [endoplasmic reticulum]
   Note: Modeling reaction required for intercellular transport, gene unknown

454. water diffusion (y002095)
   H2O [cytoplasm] ⇌ H2O [Golgi]
   Note: Modeling reaction required for intercellular transport, gene unknown

455. water diffusion (y002096)
   H2O [cytoplasm] ⇌ H2O [mitochondrion]
   Note: Modeling reaction required for intercellular transport, gene unknown

456. water diffusion (y002097)
   H2O [cytoplasm] ⇌ H2O [nucleus]
   Note: Modeling reaction required for intercellular transport, gene unknown

457. water diffusion (y002098)
   H2O [cytoplasm] ⇌ H2O [peroxisome]
   Note: Modeling reaction required for intercellular transport, gene unknown

458. water diffusion (y002099)
   H2O [cytoplasm] ⇌ H2O [vacuole]
   Note: Modeling reaction required for intercellular transport, gene unknown

459. xanthine transport (y002101)
   9H-xanthine [extracellular] ⇌ 9H-xanthine [cytoplasm]
   Note: Modeling reaction required for intercellular transport, gene unknown

460. xanthine phosphoribosyltransferase (y001091), EC 2.4.2.-
   9H-xanthine + PRPP → diphosphate + xanthosine-5-phosphate  (cytoplasm)
   Genes: YALI0E16753g
   Note: Reaction included due to orthology and bidirectional BLAST with S. cerevisiae gene, added by getModelFromHomology

461. xanthosine transport (y002103)
   xanthosine [extracellular] → xanthosine [cytoplasm]
   Note: Modeling reaction required for intercellular transport, gene unknown

462. xylitol transport (y002105)
   xylitol [extracellular] ⇌ xylitol [cytoplasm]
   Note: Modeling reaction required for intercellular transport, gene unknown

463. coenzyme A transport (y002125)
   CoA [cytoplasm] ⇌ CoA [lipid particle]
   Evidence: PMID 22672422
   Note: Modeling reaction required for intercellular transport, gene unknown

464. 14-demethyllanosterol transport (y002136)
   14-demethyllanosterol [extracellular] ⇌ 14-demethyllanosterol [cytoplasm]
   Note: Modeling reaction required for intercellular transport, gene unknown

465. ergosta-5,7,22,24(28)-tetraen-3beta-ol transport (y002139)
   ergosta-5,7,22,24(28)-tetraen-3beta-ol [extracellular] ⇌ ergosta-5,7,22,24(28)-tetraen-3beta-ol [cytoplasm]
   Note: Modeling reaction required for intercellular transport, gene unknown

466. ergosta-5,6,22,24,(28)-tetraen-3beta-ol transport (y001754)
   ergosta-5,7,22,24(28)-tetraen-3beta-ol [cytoplasm] ⇌ ergosta-5,7,22,24(28)-tetraen-3beta-ol [endoplasmic reticulum]
   Note: Modeling reaction required for intercellular transport, gene unknown

467. 3-hydroxyacyl-thioester dehydratase (trans-but-2-enoyl-ACP) (y002148), EC 4.2.1.-
   3-hydroxybutanoyl-ACP ⇌ H2O + trans-but-2-enoyl-ACP  (mitochondrion)
   Genes: YALI0A19096g
   Evidence: PMID 15387819
   Note: Reaction included due to orthology with S. cerevisiae gene, added by getModelFromHomology

468. 3-hydroxyacyl-thioester dehydratase (trans-hex-2-enoyl-ACP) (y002149), EC 4.2.1.-
   3-hydroxyhexanoyl-ACP ⇌ H2O + trans-hex-2-enoyl-ACP  (mitochondrion)
   Genes: YALI0A19096g
   Evidence: PMID 15387819
   Note: Reaction included due to orthology with S. cerevisiae gene, added by getModelFromHomology

469. 3-hydroxyacyl-thioester dehydratase (trans-oct-2-enoyl-ACP) (y002150), EC 4.2.1.-
   3-hydroxyoctanoyl-ACP ⇌ H2O + trans-oct-2-enoyl-ACP  (mitochondrion)
   Genes: YALI0A19096g
   Evidence: PMID 15387819
   Note: Reaction included due to orthology with S. cerevisiae gene, added by getModelFromHomology

470. octanoate (n-C8:0) transport (y002184)
   octanoate [extracellular] ⇌ octanoate [cytoplasm]
   Note: Modeling reaction required for intercellular transport, gene unknown

471. fatty acid transport (y001776)
   octanoate [cytoplasm] ⇌ octanoate [peroxisome]
   Note: Modeling reaction required for intercellular transport, gene unknown

472. decanoate (n-C10:0) transport (y002185)
   decanoate [extracellular] ⇌ decanoate [cytoplasm]
   Note: Modeling reaction required for intercellular transport, gene unknown

473. fatty acid transport (y001770)
   decanoate [cytoplasm] ⇌ decanoate [peroxisome]
   Note: Modeling reaction required for intercellular transport, gene unknown

474. laurate (n-C12:0) transport (y002186)
   laurate [extracellular] ⇌ laurate [cytoplasm]
   Note: Modeling reaction required for intercellular transport, gene unknown

475. fatty acid transport (y001771)
   laurate [cytoplasm] ⇌ laurate [peroxisome]
   Note: Modeling reaction required for intercellular transport, gene unknown

476. laurate transport, cytoplasm-ER membrane (y003508)
   laurate [cytoplasm] ⇌ laurate [endoplasmic reticulum membrane]
   Note: Modeling reaction required for intercellular transport, gene unknown

477. laurate transport, ER membrane-lipid particle (y003681)
   laurate [endoplasmic reticulum membrane] ⇌ laurate [lipid particle]
   Note: Modeling reaction required for intercellular transport, gene unknown

478. butyrate (n-C4:0) transport (y002190)
   butyrate [extracellular] ⇌ butyrate [cytoplasm]
   Note: Modeling reaction required for intercellular transport, gene unknown

479. butyrate (n-C4:0) transport, cytoplasm-peroxisome (y002229)
   butyrate [cytoplasm] ⇌ butyrate [peroxisome]
   Note: Modeling reaction required for intercellular transport, gene unknown

480. hexanoate (n-C6:0) transport (y002191)
   hexanoate [extracellular] ⇌ hexanoate [cytoplasm]
   Note: Modeling reaction required for intercellular transport, gene unknown

481. hexanoate (n-C6:0) transport, cytoplasm-peroxisome (y002230)
   hexanoate [cytoplasm] ⇌ hexanoate [peroxisome]
   Note: Modeling reaction required for intercellular transport, gene unknown

482. octadecenoate (n-C18:1) transport (y002192)
   oleate [extracellular] ⇌ oleate [cytoplasm]
   Note: Modeling reaction required for intercellular transport, gene unknown

483. octadecenoate (n-C18:1) transport, cytoplasm-peroxisome (y002231)
   oleate [cytoplasm] ⇌ oleate [peroxisome]
   Note: Modeling reaction required for intercellular transport, gene unknown

484. oleate transport, cytoplasm-ER membrane (y003513)
   oleate [cytoplasm] ⇌ oleate [endoplasmic reticulum membrane]
   Note: Modeling reaction required for intercellular transport, gene unknown

485. octadecenoate (n-C18:1) transport, cytoplasm-lipid particle (y003574)
   oleate [cytoplasm] ⇌ oleate [lipid particle]
   Note: Modeling reaction required for intercellular transport, gene unknown

486. oleate transport, cell envelope-cytoplasm (y003611)
   oleate [cell envelope] ⇌ oleate [cytoplasm]
   Note: Modeling reaction required for intercellular transport, gene unknown

487. fatty-acid--CoA ligase (behenate), ER membrane (y002213)
   CoA + ATP + behenate ⇌ docosanoyl-CoA + AMP + diphosphate  (endoplasmic reticulum membrane)
   Genes: YALI0E16016g
   Evidence: PMID 22345606
   Note: Reaction included due to orthology and bidirectional BLAST with S. cerevisiae gene, added by getModelFromHomology

488. docosanoyl-CoA transport, cytoplasm-ER membrane (y003522)
   docosanoyl-CoA [cytoplasm] ⇌ docosanoyl-CoA [endoplasmic reticulum membrane]
   Note: Modeling reaction required for intercellular transport, gene unknown

489. fatty-acid--CoA ligase (behenate), lipid particle (y002216)
   CoA + ATP + behenate ⇌ diphosphate + AMP + docosanoyl-CoA  (lipid particle)
   Genes: YALI0E16016g
   Evidence: PMID 22345606
   Note: Reaction included due to orthology and bidirectional BLAST with S. cerevisiae gene, added by getModelFromHomology

490. docosanoyl-CoA transport, lipid particle-cytoplasm (y003598)
   docosanoyl-CoA [lipid particle] ⇌ docosanoyl-CoA [cytoplasm]
   Note: Modeling reaction required for intercellular transport, gene unknown

491. docosanoyl-CoA transport, cell envelope-cytoplasm (y003613)
   docosanoyl-CoA [cell envelope] ⇌ docosanoyl-CoA [cytoplasm]
   Note: Modeling reaction required for intercellular transport, gene unknown

492. 2-enoyl-CoA hydratase (3-hydroxydecanoyl-CoA) (y002248), EC 1.1.1.n12, 4.2.1.119
   H2O + trans-dec-2-enoyl-CoA → (R)-3-hydroxydecanoyl-CoA  (peroxisome)
   Genes: YALI0E15378g
   Evidence: PMID 12697341
   Note: Reaction included due to bidirectional BLAST with S. cerevisiae gene, added by getModelFromHomology

493. 3-hydroxyacyl-CoA dehydrogenase (3-oxodecanoyl-CoA) (y002266), EC 1.1.1.n12, 4.2.1.119
   NAD + (R)-3-hydroxydecanoyl-CoA → 3-oxodecanoyl-CoA + H+ + NADH  (peroxisome)
   Genes: YALI0E15378g
   Evidence: PMID 12697341
   Note: Reaction included due to bidirectional BLAST with S. cerevisiae gene, added by getModelFromHomology

494. 2-enoyl-CoA hydratase (3-hydroxydodecanoyl-CoA) (y002249), EC 1.1.1.n12, 4.2.1.119
   H2O + trans-dodec-2-enoyl-CoA → (R)-3-hydroxylauroyl-CoA  (peroxisome)
   Genes: YALI0E15378g
   Evidence: PMID 12697341
   Note: Reaction included due to bidirectional BLAST with S. cerevisiae gene, added by getModelFromHomology

495. 3-hydroxyacyl-CoA dehydrogenase (3-oxododecanoyl-CoA) (y002267), EC 1.1.1.n12, 4.2.1.119
   NAD + (R)-3-hydroxylauroyl-CoA → 3-oxolauroyl-CoA + H+ + NADH  (peroxisome)
   Genes: YALI0E15378g
   Evidence: PMID 12697341
   Note: Reaction included due to bidirectional BLAST with S. cerevisiae gene, added by getModelFromHomology

496. 2-enoyl-CoA hydratase (3-hydroxytetradecanoyl-CoA) (y002250), EC 1.1.1.n12, 4.2.1.119
   H2O + trans-tetradec-2-enoyl-CoA → (S)-3-hydroxytetradecanoyl-CoA  (peroxisome)
   Genes: YALI0E15378g
   Evidence: PMID 12697341
   Note: Reaction included due to bidirectional BLAST with S. cerevisiae gene, added by getModelFromHomology

497. 3-hydroxyacyl-CoA dehydrogenase (3-oxotetradecanoyl-CoA) (y000057), EC 1.1.1.n12, 4.2.1.119
   NAD + (S)-3-hydroxytetradecanoyl-CoA → 3-oxotetradecanoyl-CoA + H+ + NADH  (peroxisome)
   Genes: YALI0E15378g
   Note: Reaction included due to bidirectional BLAST with S. cerevisiae gene, added by getModelFromHomology

498. 2-enoyl-CoA hydratase (3-hydroxyhexadecanoyl-CoA) (y002251), EC 1.1.1.n12, 4.2.1.119
   H2O + hexadec-2-enoyl-CoA → (S)-3-hydroxypalmitoyl-CoA  (peroxisome)
   Genes: YALI0E15378g
   Evidence: PMID 12697341
   Note: Reaction included due to bidirectional BLAST with S. cerevisiae gene, added by getModelFromHomology

499. 3-hydroxyacyl-CoA dehydrogenase (3-oxohexadecanoyl-CoA) (y002268), EC 1.1.1.n12, 4.2.1.119
   NAD + (S)-3-hydroxypalmitoyl-CoA → 3-oxopalmitoyl-CoA + H+ + NADH  (peroxisome)
   Genes: YALI0E15378g
   Evidence: PMID 12697341
   Note: Reaction included due to bidirectional BLAST with S. cerevisiae gene, added by getModelFromHomology

500. 2-enoyl-CoA hydratase (3-hydroxyoctadecanoyl-CoA) (y002252), EC 1.1.1.n12, 4.2.1.119
   H2O + trans-octadec-2-enoyl-CoA → 3-hydroxyoctadecanoyl-CoA  (peroxisome)
   Genes: YALI0E15378g
   Evidence: PMID 12697341
   Note: Reaction included due to bidirectional BLAST with S. cerevisiae gene, added by getModelFromHomology

501. 3-hydroxyacyl-CoA dehydrogenase (3-oxooctadecanoyl-CoA) (y002269), EC 1.1.1.n12, 4.2.1.119
   NAD + 3-hydroxyoctadecanoyl-CoA → 3-oxooctadecanoyl-CoA + H+ + NADH  (peroxisome)
   Genes: YALI0E15378g
   Evidence: PMID 12697341
   Note: Reaction included due to bidirectional BLAST with S. cerevisiae gene, added by getModelFromHomology

502. 2-enoyl-CoA hydratase (3-hydroxyhexacosanoyl-CoA) (y002253), EC 1.1.1.n12, 4.2.1.119
   H2O + trans-hexacos-2-enoyl-CoA → (S)-3-hydroxyhexacosanoyl-CoA  (peroxisome)
   Genes: YALI0E15378g
   Evidence: PMID 12697341
   Note: Reaction included due to bidirectional BLAST with S. cerevisiae gene, added by getModelFromHomology

503. 3-hydroxyacyl-CoA dehydrogenase (3-oxohexacosanoyl-CoA) (y002270), EC 1.1.1.n12, 4.2.1.119
   NAD + (S)-3-hydroxyhexacosanoyl-CoA → 3-oxohexacosanoyl-CoA + H+ + NADH  (peroxisome)
   Genes: YALI0E15378g
   Evidence: PMID 12697341
   Note: Reaction included due to bidirectional BLAST with S. cerevisiae gene, added by getModelFromHomology

504. 2-enoyl-CoA hydratase (3-hydroxybutanoyl-CoA) (y002254), EC 1.1.1.n12, 4.2.1.119
   H2O + trans-but-2-enoyl-CoA → (R)-3-hydroxybutanoyl-CoA  (peroxisome)
   Genes: YALI0E15378g
   Evidence: PMID 12697341
   Note: Reaction included due to bidirectional BLAST with S. cerevisiae gene, added by getModelFromHomology

505. 3-hydroxyacyl-CoA dehydrogenase (3-oxobutanoyl-CoA) (y002271), EC 1.1.1.n12, 4.2.1.119
   NAD + (R)-3-hydroxybutanoyl-CoA → H+ + acetoacetyl-CoA + NADH  (peroxisome)
   Genes: YALI0E15378g
   Evidence: PMID 12697341
   Note: Reaction included due to bidirectional BLAST with S. cerevisiae gene, added by getModelFromHomology

506. 2-enoyl-CoA hydratase (3-hydroxyhexanoyl-CoA) (y002255), EC 1.1.1.n12, 4.2.1.119
   H2O + trans-hex-2-enoyl-CoA → (R)-3-hydroxyhexanoyl-CoA  (peroxisome)
   Genes: YALI0E15378g
   Evidence: PMID 12697341
   Note: Reaction included due to bidirectional BLAST with S. cerevisiae gene, added by getModelFromHomology

507. 3-hydroxyacyl-CoA dehydrogenase (3-oxohexanoyl-CoA) (y002272), EC 1.1.1.n12, 4.2.1.119
   NAD + (R)-3-hydroxyhexanoyl-CoA → H+ + 3-oxohexanoyl-CoA + NADH  (peroxisome)
   Genes: YALI0E15378g
   Evidence: PMID 12697341
   Note: Reaction included due to bidirectional BLAST with S. cerevisiae gene, added by getModelFromHomology

508. 2-enoyl-CoA hydratase (3-hydroxyoctanoyl-CoA) (y002256), EC 1.1.1.n12, 4.2.1.119
   H2O + trans-oct-2-enoyl-CoA → (R)-3-hydroxyoctanoyl-CoA  (peroxisome)
   Genes: YALI0E15378g
   Evidence: PMID 12697341
   Note: Reaction included due to bidirectional BLAST with S. cerevisiae gene, added by getModelFromHomology

509. 3-hydroxyacyl-CoA dehydrogenase (3-oxooctanoyl-CoA) (y002273), EC 1.1.1.n12, 4.2.1.119
   NAD + (R)-3-hydroxyoctanoyl-CoA → H+ + 3-oxooctanoyl-CoA + NADH  (peroxisome)
   Genes: YALI0E15378g
   Evidence: PMID 12697341
   Note: Reaction included due to bidirectional BLAST with S. cerevisiae gene, added by getModelFromHomology

510. 2-enoyl-CoA hydratase (3-hydroxyicosanoyl-CoA) (y002257), EC 1.1.1.n12, 4.2.1.119
   H2O + trans-icos-2-enoyl-CoA → (R)-3-hydroxyicosanoyl-CoA  (peroxisome)
   Genes: YALI0E15378g
   Evidence: PMID 12697341
   Note: Reaction included due to bidirectional BLAST with S. cerevisiae gene, added by getModelFromHomology

511. 3-hydroxyacyl-CoA dehydrogenase (3-oxoicosanoyl-CoA) (y002274), EC 1.1.1.n12, 4.2.1.119
   NAD + (R)-3-hydroxyicosanoyl-CoA → H+ + 3-oxoicosanoyl-CoA + NADH  (peroxisome)
   Genes: YALI0E15378g
   Evidence: PMID 12697341
   Note: Reaction included due to bidirectional BLAST with S. cerevisiae gene, added by getModelFromHomology

512. 2-enoyl-CoA hydratase (3-hydroxydocosanoyl-CoA) (y002258), EC 1.1.1.n12, 4.2.1.119
   H2O + trans-docos-2-enoyl-CoA → (R)-3-hydroxydocosanoyl-CoA  (peroxisome)
   Genes: YALI0E15378g
   Evidence: PMID 12697341
   Note: Reaction included due to bidirectional BLAST with S. cerevisiae gene, added by getModelFromHomology

513. 3-hydroxyacyl-CoA dehydrogenase (3-oxodocosanoyl-CoA) (y002275), EC 1.1.1.n12, 4.2.1.119
   NAD + (R)-3-hydroxydocosanoyl-CoA → H+ + 3-oxodocosanoyl-CoA + NADH  (peroxisome)
   Genes: YALI0E15378g
   Evidence: PMID 12697341
   Note: Reaction included due to bidirectional BLAST with S. cerevisiae gene, added by getModelFromHomology

514. 2-enoyl-CoA hydratase (3-hydroxytetracosanoyl-CoA) (y002259), EC 1.1.1.n12, 4.2.1.119
   H2O + trans-tetracos-2-enoyl-CoA → (R)-3-hydroxytetracosanoyl-CoA  (peroxisome)
   Genes: YALI0E15378g
   Evidence: PMID 12697341
   Note: Reaction included due to bidirectional BLAST with S. cerevisiae gene, added by getModelFromHomology

515. 3-hydroxyacyl-CoA dehydrogenase (3-oxotetracosanoyl-CoA) (y002276), EC 1.1.1.n12, 4.2.1.119
   NAD + (R)-3-hydroxytetracosanoyl-CoA → H+ + 3-oxotetracosanoyl-CoA + NADH  (peroxisome)
   Genes: YALI0E15378g
   Evidence: PMID 12697341
   Note: Reaction included due to bidirectional BLAST with S. cerevisiae gene, added by getModelFromHomology

516. 2-enoyl-CoA hydratase (3-hydroxy-cis-hexadec-9-enoyl-CoA) (y002260), EC 1.1.1.n12, 4.2.1.119
   H2O + trans-2,cis-9-hexadecadienoyl-CoA → (R)-3-hydroxy-cis-hexadec-9-enoyl-CoA  (peroxisome)
   Genes: YALI0E15378g
   Evidence: PMID 12697341
   Note: Reaction included due to bidirectional BLAST with S. cerevisiae gene, added by getModelFromHomology

517. 3-hydroxyacyl-CoA dehydrogenase (3-oxo-cis-hexadec-9-enoyl-CoA) (y002277), EC 1.1.1.n12, 4.2.1.119
   NAD + (R)-3-hydroxy-cis-hexadec-9-enoyl-CoA → H+ + 3-oxo-cis-hexadec-9-enoyl-CoA + NADH  (peroxisome)
   Genes: YALI0E15378g
   Evidence: PMID 12697341
   Note: Reaction included due to bidirectional BLAST with S. cerevisiae gene, added by getModelFromHomology

518. 2-enoyl-CoA hydratase (3-hydroxy-cis-tetradec-7-enoyl-CoA) (y002261), EC 1.1.1.n12, 4.2.1.119
   H2O + trans-2,cis-7-tetradecadienoyl-CoA → (R)-3-hydroxy-cis-tetradec-7-enoyl-CoA  (peroxisome)
   Genes: YALI0E15378g
   Evidence: PMID 12697341
   Note: Reaction included due to bidirectional BLAST with S. cerevisiae gene, added by getModelFromHomology

519. 3-hydroxyacyl-CoA dehydrogenase (3-oxo-cis-tetradec-7-enoyl-CoA) (y002278), EC 1.1.1.n12, 4.2.1.119
   NAD + (R)-3-hydroxy-cis-tetradec-7-enoyl-CoA → H+ + 3-oxo-cis-tetradec-7-enoyl-CoA + NADH  (peroxisome)
   Genes: YALI0E15378g
   Evidence: PMID 12697341
   Note: Reaction included due to bidirectional BLAST with S. cerevisiae gene, added by getModelFromHomology

520. 2-enoyl-CoA hydratase (3-hydroxy-cis-dodec-5-enoyl-CoA) (y002262), EC 1.1.1.n12, 4.2.1.119
   H2O + trans-2,cis-5-dodecadienoyl-CoA → (R)-3-hydroxy-cis-dodec-5-enoyl-CoA  (peroxisome)
   Genes: YALI0E15378g
   Evidence: PMID 12697341
   Note: Reaction included due to bidirectional BLAST with S. cerevisiae gene, added by getModelFromHomology

521. 3-hydroxyacyl-CoA dehydrogenase (3-oxo-cis-dodec-5-enoyl-CoA) (y002279), EC 1.1.1.n12, 4.2.1.119
   NAD + (R)-3-hydroxy-cis-dodec-5-enoyl-CoA → H+ + 3-oxo-cis-dodec-5-enoyl-CoA + NADH  (peroxisome)
   Genes: YALI0E15378g
   Evidence: PMID 12697341
   Note: Reaction included due to bidirectional BLAST with S. cerevisiae gene, added by getModelFromHomology

522. 2-enoyl-CoA hydratase (3-hydroxy-cis-octadec-9-enoyl-CoA) (y002263), EC 1.1.1.n12, 4.2.1.119
   H2O + trans-2,cis-9-octadecadienoyl-CoA → (R)-3-hydroxy-cis-octadec-9-enoyl-CoA  (peroxisome)
   Genes: YALI0E15378g
   Evidence: PMID 12697341
   Note: Reaction included due to bidirectional BLAST with S. cerevisiae gene, added by getModelFromHomology

523. 3-hydroxyacyl-CoA dehydrogenase (3-oxo-cis-octadec-9-enoyl-CoA) (y002280), EC 1.1.1.n12, 4.2.1.119
   NAD + (R)-3-hydroxy-cis-octadec-9-enoyl-CoA → H+ + 3-oxo-cis-octadec-9-enoyl-CoA + NADH  (peroxisome)
   Genes: YALI0E15378g
   Evidence: PMID 12697341
   Note: Reaction included due to bidirectional BLAST with S. cerevisiae gene, added by getModelFromHomology

524. 2-enoyl-CoA hydratase (3-hydroxy-cis-hexadec-7-enoyl-CoA) (y002264), EC 1.1.1.n12, 4.2.1.119
   H2O + trans-2,cis-7-hexadecadienoyl-CoA → (R)-3-hydroxy-cis-hexadec-7-enoyl-CoA  (peroxisome)
   Genes: YALI0E15378g
   Evidence: PMID 12697341
   Note: Reaction included due to bidirectional BLAST with S. cerevisiae gene, added by getModelFromHomology

525. 3-hydroxyacyl-CoA dehydrogenase (3-oxo-cis-hexadec-7-enoyl-CoA) (y002281), EC 1.1.1.n12, 4.2.1.119
   NAD + (R)-3-hydroxy-cis-hexadec-7-enoyl-CoA → H+ + 3-oxo-cis-hexadec-7-enoyl-CoA + NADH  (peroxisome)
   Genes: YALI0E15378g
   Evidence: PMID 12697341
   Note: Reaction included due to bidirectional BLAST with S. cerevisiae gene, added by getModelFromHomology

526. 2-enoyl-CoA hydratase (3-hydroxy-cis-tetradec-5-enoyl-CoA) (y002265), EC 1.1.1.n12, 4.2.1.119
   H2O + trans-2,cis-5-tetradecadienoyl-CoA → (R)-3-hydroxy-cis-tetradec-5-enoyl-CoA  (peroxisome)
   Genes: YALI0E15378g
   Evidence: PMID 12697341
   Note: Reaction included due to bidirectional BLAST with S. cerevisiae gene, added by getModelFromHomology

527. 3-hydroxyacyl-CoA dehydrogenase (3-oxo-cis-tetradec-5-enoyl-CoA) (y002282), EC 1.1.1.n12, 4.2.1.119
   NAD + (R)-3-hydroxy-cis-tetradec-5-enoyl-CoA → H+ + 3-oxo-cis-tetradec-5-enoyl-CoA + NADH  (peroxisome)
   Genes: YALI0E15378g
   Evidence: PMID 12697341
   Note: Reaction included due to bidirectional BLAST with S. cerevisiae gene, added by getModelFromHomology